One subsystem of 5_Hermetia_illucens_01 (BigDataInSilicoBiologyGroup/Hermetia_illucens_metabolic_model), a genome-scale metabolic model of an organism or community that the file does not name: 4 reactions.

reaction | equation | compartment | EC | gene rule | PMID
4-hydroxyphenylpyruvate dioxygenase | 3-(4-Hydroxyphenyl)pyruvate + O2 -> CO2 + Homogentisate | cytosol | - | - | -
homogentisate oxygenase | Homogentisate + O2 -> H+ + 4-Maleylacetoacetate | cytosol | - | - | -
maleylacetoacetic isomerase | 4-Maleylacetoacetate -> 4-Fumarylacetoacetate | cytosol | - | - | -
fumarylacetoacetase | 4-Fumarylacetoacetate + H2O -> Acetoacetate + Fumarate + H+ | cytosol | - | - | -

Subsystem: Tyrosine Metabolism